Glycerophospholipid metabolism in Capnocytophaga sp oral taxon 338 str F0234 (part 1 of 2)
Subsystem of AGORA2 Capnocytophaga sp oral taxon 338 str F0234, a genome-scale metabolic model of Capnocytophaga sp oral taxon 338 str F0234, version 2.01. It holds 155 reactions and 13 genes.

1. 1-tetradecanoyl-sn-glycerol 3-phosphate O-acyltransferase (n-C12:0) (AGPAT120), EC 2.3.1.51
   1-acyl-sn-glycerol 3-phosphate(2-) + Dodecanoyl-ACP (n-C12:0ACP) -> acyl carrier protein + 1,2-didodecanoyl-sn-glycerol 3-phosphate  (cytosol)
   Genes: HMPREF9071_RS01620

2. 2-methylbutanoyl-CoA[acyl-carrier-protein] transferase (2MBCOATA), EC 2.3.1.180
   2-methylbutanoyl-CoA(4-) + acyl carrier protein <-> 2-methylbutanoyl-ACP,2-methylbutyryl-ACP + CoA  (cytosol)
   Genes: HMPREF9071_RS04640

3. 14-methyl-hexa-decanoyl-ACP[acyl-carrier-protein] transferase (AIHPDCOATA), EC 2.3.1.180
   14-methyl-hexa-decanoyl-ACP + CoA <-> acyl carrier protein + fa12coa,Anteiso-C17:0 CoA Anteisoheptadecanoyl-CoA  (cytosol)
   Genes: HMPREF9071_RS04640

4. 12-methyl-tetra-decanoyl-ACP[acyl-carrier-protein] transferase (AIPDCOATA), EC 2.3.1.180
   12-methyl-tetra-decanoyl-ACP + CoA <-> acyl carrier protein + fa4coa,Anteiso-C15:0 CoA Anteisopentadecanoyl-CoA  (cytosol)
   Genes: HMPREF9071_RS04640

5. 2-methylpropionyl-CoA[acyl-carrier-protein] transferase (IBCOATA), EC 2.3.1.180
   acyl carrier protein + isobutyryl-CoA(4-) <-> 2-methylpropionyl-ACP,isobutyryl-ACP + CoA  (cytosol)
   Genes: HMPREF9071_RS04640

6. 14-methyl-pentadecanoyl-ACP[acyl-carrier-protein] transferase (IHDCOATA), EC 2.3.1.180
   14-methyl-pentadecanoyl-ACP + CoA <-> acyl carrier protein + fa6coa,Iso-C16:0 CoA Isohexadecanoyl-CoA  (cytosol)
   Genes: HMPREF9071_RS04640

7. 15-methyl-hexa-decanoyl-ACP[acyl-carrier-protein] transferase (IHPDCOATA), EC 2.3.1.180
   15-methyl-hexa-decanoyl-ACP + CoA <-> acyl carrier protein + fa11coa, Iso-C17:0 CoA Isoheptadecanoyl-CoA  (cytosol)
   Genes: HMPREF9071_RS04640

8. 13-methyl-tetra-decanoyl-ACP[acyl-carrier-protein] transferase (IPDCOATA), EC 2.3.1.180
   13-methyl-tetra-decanoyl-ACP + CoA <-> acyl carrier protein + fa3coa,Iso-C15:0 CoA Isopentadecanoyl-CoA  (cytosol)
   Genes: HMPREF9071_RS04640

9. 12-methyl-tridecanoyl-ACP[acyl-carrier-protein] transferase (ITDCOATA), EC 2.3.1.180
   12-methyl-tridecanoyl-ACP + CoA <-> acyl carrier protein + fa1coa,Iso-C14:0 CoA Isotetradecanoyl-CoA  (cytosol)
   Genes: HMPREF9071_RS04640

10. 3-methylbutanoyl-CoA[acyl-carrier-protein] transferase (IVCOATA), EC 2.3.1.180
   acyl carrier protein + Isovaleryl-CoA <-> 3-methylbutanoyl-ACP,isovaleryl-ACP + CoA  (cytosol)
   Genes: HMPREF9071_RS04640

11. hexadecanoyl-ACP[acyl-carrier-protein] transferase (PMTCOATA), EC 2.3.1.180
   CoA + Palmitoyl-ACP (n-C16:0ACP) <-> acyl carrier protein + Palmitoyl-CoA (n-C16:0CoA)  (cytosol)
   Genes: HMPREF9071_RS04640

12. stearyl-ACP[acyl-carrier-protein] transferase (STCOATA), EC 2.3.1.180
   CoA + Octadecanoyl-ACP (n-C18:0ACP) <-> acyl carrier protein + Stearoyl-CoA (n-C18:0CoA)  (cytosol)
   Genes: HMPREF9071_RS04640

13. tetradecanoyl-ACP[acyl-carrier-protein] transferase (TDCOATA), EC 2.3.1.180
   CoA + Myristoyl-ACP (n-C14:0ACP) <-> acyl carrier protein + Tetradecanoyl-CoA (n-C14:0CoA)  (cytosol)
   Genes: HMPREF9071_RS04640

14. myristoyl-1-acylglycerol-3-phosphate O-acyltransferase (ACOAAGPAT140), EC 2.3.1.51
   1-tetradecanoyl-sn-glycerol 3-phosphate + Tetradecanoyl-CoA (n-C14:0CoA) -> CoA + 1,2-ditetradecanoyl-sn-glycerol 3-phosphate  (cytosol)
   Genes: HMPREF9071_RS01620

15. CDP-diacylglycerol synthetase (n-C14:0) (DASYN140), EC 2.7.7.41
   CTP + H+ + 1,2-ditetradecanoyl-sn-glycerol 3-phosphate -> CDP-1,2-ditetradecanoylglycerol + Diphosphate  (cytosol)
   Genes: HMPREF9071_RS04460 or HMPREF9071_RS00560

16. Phosphatidylglycerol synthase (n-C14:0) (PGSA140), EC 2.7.8.5
   CDP-1,2-ditetradecanoylglycerol + Glycerol 3-phosphate -> CMP + H+ + Phosphatidylglycerophosphate (ditetradecanoyl, n-C14:0)  (cytosol)
   Genes: HMPREF9071_RS04455

17. Phosphatidylserine syntase (n-C14:0) (PSSA140), EC 2.7.8.8
   CDP-1,2-ditetradecanoylglycerol + L-serine -> CMP + H+ + phosphatidylserine (ditetradecanoyl, n-C14:0)  (cytosol)
   Genes: HMPREF9071_RS02625

18. Phosphatidylserine decarboxylase (n-C14:0) (PSD140), EC 4.1.1.65
   H+ + phosphatidylserine (ditetradecanoyl, n-C14:0) -> CO2 + phosphatidylethanolamine (ditetradecanoyl, n-C14:0)  (cytosol)
   Genes: HMPREF9071_RS08910

19. stearoyl-1-acylglycerol-3-phosphate O-acyltransferase (ACOAAGPAT180), EC 2.3.1.51
   1-octadecanoyl-sn-glycerol 3-phosphate + Stearoyl-CoA (n-C18:0CoA) -> CoA + 1,2-dioctadecanoyl-sn-glycerol 3-phosphate  (cytosol)
   Genes: HMPREF9071_RS01620

20. CDP-diacylglycerol synthetase (n-C18:0) (DASYN180), EC 2.7.7.41
   CTP + H+ + 1,2-dioctadecanoyl-sn-glycerol 3-phosphate -> CDP-1,2-dioctadecanoylglycerol + Diphosphate  (cytosol)
   Genes: HMPREF9071_RS00560 or HMPREF9071_RS04460

21. Phosphatidylglycerol synthase (n-C18:0) (PGSA180), EC 2.7.8.5
   CDP-1,2-dioctadecanoylglycerol + Glycerol 3-phosphate -> CMP + H+ + Phosphatidylglycerophosphate (dioctadecanoyl, n-C18:0)  (cytosol)
   Genes: HMPREF9071_RS04455

22. phosphatidylglycerol phosphate phosphatase (n-C18:0) (PGPP180), EC 3.1.3.27
   H2O + Phosphatidylglycerophosphate (dioctadecanoyl, n-C18:0) -> Phosphatidylglycerol (dioctadecanoyl, n-C18:0) + phosphate  (cytosol)

23. stearoyl-cardiolipin synthase (CLPNS180), EC 2.7.8.-
   2 Phosphatidylglycerol (dioctadecanoyl, n-C18:0) <-> cardiolipin (tetraoctadecanoyl, n-C18:0) + Glycerol  (cytosol)
   Genes: HMPREF9071_RS09860

24. myristoyl-cardiolipin synthase (CLPNS140), EC 2.7.8.-
   2 Phosphatidylglycerol (ditetradecanoyl, n-C14:0) <-> cardiolipin (tetratetradecanoyl, n-C14:0) + Glycerol  (cytosol)
   Genes: HMPREF9071_RS09860

25. palmitoyl-cardiolipin synthase (CLPNS160), EC 2.7.8.-
   2 Phosphatidylglycerol (dihexadecanoyl, n-C16:0) <-> cardiolipin (tetrahexadecanoyl, n-C16:0) + Glycerol  (cytosol)
   Genes: HMPREF9071_RS09860

26. anteisopentadecanoyl-cardiolipin synthase (CLPNSAI15), EC 2.7.8.-
   2 Phosphatidylglycerol (12-methyl-tetradecanoyl, anteiso-C15) <-> cardiolipin (12-methyl-tetradecanoyl, anteiso-C15) + Glycerol  (cytosol)
   Genes: HMPREF9071_RS09860

27. anteisoheptadecanoyl-cardiolipin synthase (CLPNSAI17), EC 2.7.8.-
   2 Phosphatidylglycerol (14-methyl-hexadecanoyl, anteiso-C17) <-> cardiolipin (14-methyl-hexadecanoyl, anteiso-C17) + Glycerol  (cytosol)
   Genes: HMPREF9071_RS09860

28. isotetradecanoyl-cardiolipin synthase (CLPNSI14), EC 2.7.8.-
   2 Phosphatidylglycerol (12-methyltridecanoyl, iso-C14) <-> cardiolipin (12-methyl-tridecanoyl, iso-C14) + Glycerol  (cytosol)
   Genes: HMPREF9071_RS09860

29. isopentadecanoyl-cardiolipin synthase (CLPNSI15), EC 2.7.8.-
   2 Phosphatidylglycerol (13-methyltetradecanoyl, iso-C15) <-> cardiolipin (13-methyl-tetradecanoyl, iso-C15) + Glycerol  (cytosol)
   Genes: HMPREF9071_RS09860

30. isohexadecanoyl-cardiolipin synthase (CLPNSI16), EC 2.7.8.-
   2 Phosphatidylglycerol (14-methylpentadecanoyl, iso-C16) <-> cardiolipin (14-methyl-pentadecanoyl, iso-C16) + Glycerol  (cytosol)
   Genes: HMPREF9071_RS09860

31. isoheptadecanoyl-cardiolipin synthase (CLPNSI17), EC 2.7.8.-
   2 Phosphatidylglycerol (15-methyl-hexadecanoyl, iso-C17) <-> cardiolipin (15-methyl-hexadecanoyl, iso-C17) + Glycerol  (cytosol)
   Genes: HMPREF9071_RS09860

32. Phosphatidylserine syntase (n-C18:0) (PSSA180), EC 2.7.8.8
   CDP-1,2-dioctadecanoylglycerol + L-serine -> CMP + H+ + phosphatidylserine (dioctadecanoyl, n-C18:0)  (cytosol)
   Genes: HMPREF9071_RS02625

33. Phosphatidylserine decarboxylase (n-C18:0) (PSD180), EC 4.1.1.65
   H+ + phosphatidylserine (dioctadecanoyl, n-C18:0) -> CO2 + phosphatidylethanolamine (dioctadecanoyl, n-C18:0)  (cytosol)
   Genes: HMPREF9071_RS08910

34. palmitoyl-1-acylglycerol-3-phosphate O-acyltransferase (ACOAAGPAT160), EC 2.3.1.51
   1-hexadecanoyl-sn-glycerol 3-phosphate + Palmitoyl-CoA (n-C16:0CoA) -> CoA + 1,2-dihexadecanoyl-sn-glycerol 3-phosphate  (cytosol)
   Genes: HMPREF9071_RS01620

35. CDP-diacylglycerol synthetase (n-C16:0) (DASYN160), EC 2.7.7.41
   CTP + H+ + 1,2-dihexadecanoyl-sn-glycerol 3-phosphate -> CDP-1,2-dihexadecanoylglycerol + Diphosphate  (cytosol)
   Genes: HMPREF9071_RS04460 or HMPREF9071_RS00560

36. Phosphatidylglycerol synthase (n-C16:0) (PGSA160), EC 2.7.8.5
   CDP-1,2-dihexadecanoylglycerol + Glycerol 3-phosphate -> CMP + H+ + Phosphatidylglycerophosphate (dihexadecanoyl, n-C16:0)  (cytosol)
   Genes: HMPREF9071_RS04455

37. Phosphatidylserine syntase (n-C16:0) (PSSA160), EC 2.7.8.8
   CDP-1,2-dihexadecanoylglycerol + L-serine -> CMP + H+ + phosphatidylserine (dihexadecanoyl, n-C16:0)  (cytosol)
   Genes: HMPREF9071_RS02625

38. Phosphatidylserine decarboxylase (n-C16:0) (PSD160), EC 4.1.1.65
   H+ + phosphatidylserine (dihexadecanoyl, n-C16:0) -> CO2 + phosphatidylethanolamine (dihexadecanoyl, n-C16:0)  (cytosol)
   Genes: HMPREF9071_RS08910

39. isotetradecanoyl-1-acylglycerol-3-phosphate O-acyltransferase (ACOAAGPATI14), EC 2.3.1.51
   1-isotetradecanoyl-sn-glycerol 3-phosphate (12-methyl-tridecanoyl, iso-C14) + fa1coa,Iso-C14:0 CoA Isotetradecanoyl-CoA -> CoA + H+ + 1,2-diisotetradecanoyl-sn-glycerol 3-phosphate (12-methyl-tridecanoyl, iso-C14)  (cytosol)
   Genes: HMPREF9071_RS01620

40. isotetradecanoyl-phosphatidate cytidylyltransferase (DASYNI14), EC 2.7.7.41
   CTP + H+ + 1,2-diisotetradecanoyl-sn-glycerol 3-phosphate (12-methyl-tridecanoyl, iso-C14) -> CDP-1,2-diisotetradecanoylglycerol (12-methyl-tridecanoyl, iso-C14) + Diphosphate  (cytosol)
   Genes: HMPREF9071_RS00560 or HMPREF9071_RS04460

41. isotetradecanoyl-CDPdiacylglycerolsn-glycerol-3-phosphate 3-phosphatidyltransferase (PGSAI14), EC 2.7.8.5
   CDP-1,2-diisotetradecanoylglycerol (12-methyl-tridecanoyl, iso-C14) + Glycerol 3-phosphate -> CMP + H+ + Phosphatidylglycerophosphate (12-methyltridecanoyl, iso-C14)  (cytosol)
   Genes: HMPREF9071_RS04455

42. isotetradecanoyl-CDPdiacylglycerol-serine O-phosphatidyltransferase (PSSAI14), EC 2.7.8.8
   CDP-1,2-diisotetradecanoylglycerol (12-methyl-tridecanoyl, iso-C14) + L-serine -> CMP + H+ + Phosphatidylserine (12-methyl-tridecanoyl, iso-C14)  (cytosol)
   Genes: HMPREF9071_RS02625

43. isotetradecanoyl-phosphatidylserine decarboxylase (PSDI14), EC 4.1.1.65
   H+ + Phosphatidylserine (12-methyl-tridecanoyl, iso-C14) -> CO2 + Phosphatidylethanolamine (12-methyl-tridecanoyl, iso-C14)  (cytosol)
   Genes: HMPREF9071_RS08910

44. isopentadecanoyl-1-acylglycerol-3-phosphate O-acyltransferase (ACOAAGPATI15), EC 2.3.1.51
   1-isopentadecanoyl-sn-glycerol 3-phosphate (13-methyl-tetradecanoyl, iso-C15) + fa3coa,Iso-C15:0 CoA Isopentadecanoyl-CoA -> CoA + H+ + 1,2-diisopentadecanoyl-sn-glycerol 3-phosphate (13-methyl-tetradecanoyl, iso-C15)  (cytosol)
   Genes: HMPREF9071_RS01620

45. isopentadecanoyl-phosphatidate cytidylyltransferase (DASYNI15), EC 2.7.7.41
   CTP + H+ + 1,2-diisopentadecanoyl-sn-glycerol 3-phosphate (13-methyl-tetradecanoyl, iso-C15) -> CDP-1,2-diisopentadecanoylglycerol (13-methyl-tetradecanoyl, iso-C15) + Diphosphate  (cytosol)
   Genes: HMPREF9071_RS00560 or HMPREF9071_RS04460

46. isopentadecanoyl-CDPdiacylglycerolsn-glycerol-3-phosphate 3-phosphatidyltransferase (PGSAI15), EC 2.7.8.5
   CDP-1,2-diisopentadecanoylglycerol (13-methyl-tetradecanoyl, iso-C15) + Glycerol 3-phosphate -> CMP + H+ + Phosphatidylglycerophosphate (13-methyltetradecanoyl, iso-C15)  (cytosol)
   Genes: HMPREF9071_RS04455

47. isopentadecanoyl-CDPdiacylglycerol-serine O-phosphatidyltransferase (PSSAI15), EC 2.7.8.8
   CDP-1,2-diisopentadecanoylglycerol (13-methyl-tetradecanoyl, iso-C15) + L-serine -> CMP + H+ + Phosphatidylserine (13-methyl-tetradecanoyl, iso-C15)  (cytosol)
   Genes: HMPREF9071_RS02625

48. isopentadecanoyl-phosphatidylserine decarboxylase (PSDI15), EC 4.1.1.65
   H+ + Phosphatidylserine (13-methyl-tetradecanoyl, iso-C15) -> CO2 + Phosphatidylethanolamine (13-methyl-tetradecanoyl, iso-C15)  (cytosol)
   Genes: HMPREF9071_RS08910

49. isoheptadecanoyl-1-acylglycerol-3-phosphate O-acyltransferase (ACOAAGPATI17), EC 2.3.1.51
   1-isoheptadecanoyl-sn-glycerol 3-phosphate (15-methyl-hexadecanoyl, iso-C17) + fa11coa, Iso-C17:0 CoA Isoheptadecanoyl-CoA -> CoA + 1,2-diisoheptadecanoyl-sn-glycerol 3-phosphate (15-methyl-hexadecanoyl, iso-C17)  (cytosol)
   Genes: HMPREF9071_RS01620

50. isoheptadecanoyl-phosphatidate cytidylyltransferase (DASYNI17), EC 2.7.7.41
   CTP + H+ + 1,2-diisoheptadecanoyl-sn-glycerol 3-phosphate (15-methyl-hexadecanoyl, iso-C17) -> CDP-1,2-diisoheptadecanoylglycerol (15-methyl-hexadecanoyl, iso-C17) + Diphosphate  (cytosol)
   Genes: HMPREF9071_RS00560 or HMPREF9071_RS04460

51. isoheptadecanoyl-CDPdiacylglycerolsn-glycerol-3-phosphate 3-phosphatidyltransferase (PGSAI17), EC 2.7.8.5
   CDP-1,2-diisoheptadecanoylglycerol (15-methyl-hexadecanoyl, iso-C17) + Glycerol 3-phosphate -> CMP + H+ + Phosphatidylglycerophosphate (15-methyl-hexadecanoyl, iso-C17)  (cytosol)
   Genes: HMPREF9071_RS04455

52. isoheptadecanoyl-Phosphatidylglycerophosphate phosphohydrolase (PGPPI17), EC 3.1.3.27
   H2O + Phosphatidylglycerophosphate (15-methyl-hexadecanoyl, iso-C17) -> Phosphatidylglycerol (15-methyl-hexadecanoyl, iso-C17) + phosphate  (cytosol)

53. isoheptadecanoyl-CDPdiacylglycerol-serine O-phosphatidyltransferase (PSSAI17), EC 2.7.8.8
   CDP-1,2-diisoheptadecanoylglycerol (15-methyl-hexadecanoyl, iso-C17) + L-serine -> CMP + H+ + Phosphatidylserine (15-methyl-hexadecanoyl, iso-C17)  (cytosol)
   Genes: HMPREF9071_RS02625

54. isoheptadecanoyl-phosphatidylserine decarboxylase (PSDI17), EC 4.1.1.65
   H+ + Phosphatidylserine (15-methyl-hexadecanoyl, iso-C17) -> CO2 + Phosphatidylethanolamine (15-methyl-hexadecanoyl, iso-C17)  (cytosol)
   Genes: HMPREF9071_RS08910

55. isoheptadecanoyl-glycerol-3-phosphate O-acyltransferase (G3PATI17), EC 2.3.1.15
   Glycerol 3-phosphate + fa11coa, Iso-C17:0 CoA Isoheptadecanoyl-CoA -> 1-isoheptadecanoyl-sn-glycerol 3-phosphate (15-methyl-hexadecanoyl, iso-C17) + CoA  (cytosol)

56. isohexadecanoyl-1-acylglycerol-3-phosphate O-acyltransferase (ACOAAGPATI16), EC 2.3.1.51
   1-isohexadecanoyl-sn-glycerol 3-phosphate (14-methyl-pentadecanoyl, iso-C16) + fa6coa,Iso-C16:0 CoA Isohexadecanoyl-CoA -> CoA + H+ + 1,2-diisohexadecanoyl-sn-glycerol 3-phosphate (14-methyl-pentadecanoyl, iso-C16)  (cytosol)
   Genes: HMPREF9071_RS01620

57. isohexadecanoyl-phosphatidate cytidylyltransferase (DASYNI16), EC 2.7.7.41
   CTP + H+ + 1,2-diisohexadecanoyl-sn-glycerol 3-phosphate (14-methyl-pentadecanoyl, iso-C16) -> CDP-1,2-diisohexadecanoylglycerol (14-methyl-pentadecanoyl, iso-C16) + Diphosphate  (cytosol)
   Genes: HMPREF9071_RS00560 or HMPREF9071_RS04460

58. isohexadecanoyl-CDPdiacylglycerolsn-glycerol-3-phosphate 3-phosphatidyltransferase (PGSAI16), EC 2.7.8.5
   CDP-1,2-diisohexadecanoylglycerol (14-methyl-pentadecanoyl, iso-C16) + Glycerol 3-phosphate -> CMP + H+ + Phosphatidylglycerophosphate (14-methylpentadecanoyl, iso-C16)  (cytosol)
   Genes: HMPREF9071_RS04455

59. isohexadecanoyl-CDPdiacylglycerol-serine O-phosphatidyltransferase (PSSAI16), EC 2.7.8.8
   CDP-1,2-diisohexadecanoylglycerol (14-methyl-pentadecanoyl, iso-C16) + L-serine -> CMP + H+ + Phosphatidylserine (14-methyl-pentadecanoyl, iso-C16)  (cytosol)
   Genes: HMPREF9071_RS02625

60. isohexadecanoyl-phosphatidylserine decarboxylase (PSDI16), EC 4.1.1.65
   H+ + Phosphatidylserine (14-methyl-pentadecanoyl, iso-C16) -> CO2 + Phosphatidylethanolamine (14-methyl-pentadecanoyl, iso-C16)  (cytosol)
   Genes: HMPREF9071_RS08910

61. anteisopentadecanoyl-1-acylglycerol-3-phosphate O-acyltransferase (ACOAAGPATAI15), EC 2.3.1.51
   1-anteisopentadecanoyl-sn-glycerol 3-phosphate (12-methyl-tetradecanoyl, anteiso-C15) + fa4coa,Anteiso-C15:0 CoA Anteisopentadecanoyl-CoA -> CoA + H+ + 1,2-dianteisopentadecanoyl-sn-glycerol 3-phosphate (12-methyl-tetradecanoyl, anteiso-C15)  (cytosol)
   Genes: HMPREF9071_RS01620

62. anteisopentadecanoyl-phosphatidate cytidylyltransferase (DASYNAI15), EC 2.7.7.41
   CTP + H+ + 1,2-dianteisopentadecanoyl-sn-glycerol 3-phosphate (12-methyl-tetradecanoyl, anteiso-C15) -> CDP-1,2-dianteisopentadecanoylglycerol (12-methyl-tetradecanoyl, anteiso-C15) + Diphosphate  (cytosol)
   Genes: HMPREF9071_RS00560 or HMPREF9071_RS04460

63. anteisopentadecanoyl-CDPdiacylglycerolsn-glycerol-3-phosphate 3-phosphatidyltransferase (PGSAAI15), EC 2.7.8.5
   CDP-1,2-dianteisopentadecanoylglycerol (12-methyl-tetradecanoyl, anteiso-C15) + Glycerol 3-phosphate -> CMP + H+ + Phosphatidylglycerophosphate (12-methyl-tetradecanoyl, anteiso-C15)  (cytosol)
   Genes: HMPREF9071_RS04455

64. anteisopentadecanoyl-CDPdiacylglycerol-serine O-phosphatidyltransferase (PSSAAI15), EC 2.7.8.8
   CDP-1,2-dianteisopentadecanoylglycerol (12-methyl-tetradecanoyl, anteiso-C15) + L-serine -> CMP + H+ + Phosphatidylserine (12-methyl-tetradecanoyl, anteiso-C15)  (cytosol)
   Genes: HMPREF9071_RS02625

65. anteisopentadecanoyl-phosphatidylserine decarboxylase (PSDAI15), EC 4.1.1.65
   H+ + Phosphatidylserine (12-methyl-tetradecanoyl, anteiso-C15) -> CO2 + Phosphatidylethanolamine (12-methyl-tetradecanoyl, anteiso-C15)  (cytosol)
   Genes: HMPREF9071_RS08910

66. anteisoheptadecanoyl-1-acylglycerol-3-phosphate O-acyltransferase (ACOAAGPATAI17), EC 2.3.1.51
   1-anteisoheptadecanoyl-sn-glycerol 3-phosphate (14-methyl-hexadecanoyl, anteiso-C17) + fa12coa,Anteiso-C17:0 CoA Anteisoheptadecanoyl-CoA -> CoA + 1,2-dianteisoheptadecanoyl-sn-glycerol 3-phosphate (14-methyl-hexadecanoyl, anteiso-C17)  (cytosol)
   Genes: HMPREF9071_RS01620

67. anteisoheptadecanoyl-phosphatidate cytidylyltransferase (DASYNAI17), EC 2.7.7.41
   CTP + H+ + 1,2-dianteisoheptadecanoyl-sn-glycerol 3-phosphate (14-methyl-hexadecanoyl, anteiso-C17) -> CDP-1,2-dianteisoheptadecanoylglycerol (14-methyl-hexadecanoyl, anteiso-C17) + Diphosphate  (cytosol)
   Genes: HMPREF9071_RS04460 or HMPREF9071_RS00560

68. anteisoheptadecanoyl-CDPdiacylglycerolsn-glycerol-3-phosphate 3-phosphatidyltransferase (PGSAAI17), EC 2.7.8.5
   CDP-1,2-dianteisoheptadecanoylglycerol (14-methyl-hexadecanoyl, anteiso-C17) + Glycerol 3-phosphate -> CMP + H+ + Phosphatidylglycerophosphate (14-methyl-hexadecanoyl, anteiso-C17)  (cytosol)
   Genes: HMPREF9071_RS04455

69. anteisoheptadecanoyl-Phosphatidylglycerophosphate phosphohydrolase (PGPPAI17), EC 3.1.3.27
   H2O + Phosphatidylglycerophosphate (14-methyl-hexadecanoyl, anteiso-C17) -> Phosphatidylglycerol (14-methyl-hexadecanoyl, anteiso-C17) + phosphate  (cytosol)

70. anteisoheptadecanoyl-CDPdiacylglycerol-serine O-phosphatidyltransferase (PSSAAI17), EC 2.7.8.8
   CDP-1,2-dianteisoheptadecanoylglycerol (14-methyl-hexadecanoyl, anteiso-C17) + L-serine -> CMP + H+ + Phosphatidylserine (14-methyl-hexadecanoyl, anteiso-C17)  (cytosol)
   Genes: HMPREF9071_RS02625

71. anteisoheptadecanoyl-phosphatidylserine decarboxylase (PSDAI17), EC 4.1.1.65
   H+ + Phosphatidylserine (14-methyl-hexadecanoyl, anteiso-C17) -> CO2 + Phosphatidylethanolamine (14-methyl-hexadecanoyl, anteiso-C17)  (cytosol)
   Genes: HMPREF9071_RS08910

72. anteisoheptadecanoyl-glycerol-3-phosphate O-acyltransferase (G3PATAI17), EC 2.3.1.15
   fa12coa,Anteiso-C17:0 CoA Anteisoheptadecanoyl-CoA + Glycerol 3-phosphate -> 1-anteisoheptadecanoyl-sn-glycerol 3-phosphate (14-methyl-hexadecanoyl, anteiso-C17) + CoA  (cytosol)

73. CDP-diacylglycerol synthetase (n-C12:0) (DASYN120), EC 2.7.7.41
   CTP + H+ + 1,2-didodecanoyl-sn-glycerol 3-phosphate -> CDP-1,2-didodecanoylglycerol + Diphosphate  (cytosol)
   Genes: HMPREF9071_RS00560 or HMPREF9071_RS04460

74. Phosphatidylglycerol synthase (n-C12:0) (PGSA120), EC 2.7.8.5
   CDP-1,2-didodecanoylglycerol + Glycerol 3-phosphate -> CMP + H+ + Phosphatidylglycerophosphate (didodecanoyl, n-C12:0)  (cytosol)
   Genes: HMPREF9071_RS04455